Ubiquinone and other terpenoid-quinone biosynthesis in Campylobacter coli 15-537360
Subsystem of 1358410.3 (emmamglass/Bacterial_Pathogens_GENRE_Database), a genome-scale metabolic model of Campylobacter coli 15-537360. It holds 19 reactions and 17 genes.
The model file names no subsystems; reactions are grouped by the subsystem or pathway that their identifiers have in BiGG, VMH, KEGG or MetaCyc, so a group may be only a fragment of its pathway.
Identifiers like sted:SPTER_03210 are KEGG genes, often of other species, which seem to stand in for this genome's matching genes.

reaction | equation | compartment | EC | gene rule | PMID
R08774 | S-Adenosyl-L-methionine + 2-Polyprenyl-6-methoxy-1,4-benzoquinone <-> 2-Polyprenyl-3-methyl-6-methoxy-1,4-benzoquinone + S-Adenosyl-homocysteine + H+ | cytosol | 2.1.1.201 | sted:SPTER_03210 or tos:Theos_1987 or ccc:G157_07025 | -
S-Adenosyl-L-Methione:Demethylmenaquinone Methyltransferase | 2dmmq7 + S-Adenosyl-L-methionine <-> mql7 + S-Adenosyl-homocysteine + H+ | cytosol | 2.1.1.163 | sted:SPTER_03210 or tos:Theos_1987 or ccc:G157_07025 | -
S-adenosyl-L-methione:demethylmenaquinol methyltransferase | Demethylmenaquinol + S-Adenosyl-L-methionine <-> Menaquinol + S-Adenosyl-homocysteine + H+ | cytosol | 2.1.1.163 | sted:SPTER_03210 or tos:Theos_1987 or ccc:G157_07025 | -
R05614 | 2-Octaprenyl-3-methyl-5-hydroxy-6-methoxy-1,4-benzoquinone + S-Adenosyl-L-methionine <-> Ubiquinone-8 + S-Adenosyl-homocysteine + 3 H+ | cytosol | 2.1.1.64 | dno:DNO_0538 or cij:WG74_04900 or csf:CSUB8523_0044 | -
S-Adenosyl-L-Methionine:3-(All-Trans-Octaprenyl)Benzene-1,2-Diol 2-O-Methyltransferase | 2-Octaprenyl-6-hydroxyphenol + S-Adenosyl-L-methionine <-> 2-Octaprenyl-6-methoxyphenol + S-Adenosyl-homocysteine + H+ | cytosol | 2.1.1.222 | dno:DNO_0538 or cij:WG74_04900 or csf:CSUB8523_0044 | -
S-Adenosyl-L-Methionine:3-Polyprenylcatechol 1-O-Methyltransferase; | 3-Polyprenylcatechol + S-Adenosyl-L-methionine <-> 2-Polyprenyl-6-methoxyphenol + S-Adenosyl-homocysteine + H+ | cytosol | 2.1.1.-, 2.1.1.222 | dno:DNO_0538 or cij:WG74_04900 or csf:CSUB8523_0044 | -
R08781 | 2-Polyprenyl-3-methyl-5-hydroxy-6-methoxy-1,4-benzoquinone + S-Adenosyl-L-methionine <-> S-Adenosyl-homocysteine + Q | cytosol | 2.1.1.114, 2.1.1.64 | dno:DNO_0538 or cij:WG74_04900 or csf:CSUB8523_0044 | -
Nadh:Menaquinone Oxidoreductase | NADH + H+ + mql7 <-> NAD + Menaquinol | cytosol | 1.6.5.2 | asip:AQUSIP_23710 or bcz:BCE33L3128 | -
rxn03397_c | 2-Octaprenyl-6-methoxy-1,4-benzoquinone + S-Adenosyl-L-methionine -> 2-Octaprenyl-3-methyl-6-methoxy-1,4-benzoquinone + S-Adenosyl-homocysteine + H+ | cytosol | 2.1.1.201 | sted:SPTER_03210 or tos:Theos_1987 or ccc:G157_07025 | -
rxn04674 | Demethylphylloquinone + S-Adenosyl-L-methionine -> Vitamin K1 + S-Adenosyl-homocysteine + H+ | cytosol | 2.1.1.163 | sted:SPTER_03210 or tos:Theos_1987 or ccc:G157_07025 | -
Nadh:Phylloquinone Oxidoreductase | Vitamin K1 + AH2 <-> Phytonadiol + A | cytosol | 1.6.5.2 | asip:AQUSIP_23710 or bcz:BCE33L3128 | -
RXN-2562 | delta-Tocopherol + S-Adenosyl-L-methionine -> beta-Tocopherol + S-Adenosyl-homocysteine + H+ | cytosol | 2.1.1.95 | enn:FRE64_10070 | -
S-adenosyl-L-methionine:gamma-tocopherol 5-O-methyltransferase | gamma-Tocopherol + S-Adenosyl-L-methionine -> Vitamin E + S-Adenosyl-homocysteine + H+ | cytosol | 2.1.1.95 | enn:FRE64_10070 | -
4-hydroxy-3-polyprenylbenzoate carboxy-lyase | 2-Polyprenylphenol + CO2 <-> 4-Hydroxy-3-polyprenylbenzoate + H+ | cytosol | 4.1.1.- | ccc:G157_05080 or ccq:N149_0535 | -
Polyisopentenylpyrolinate:4-hydroxybenzoate nonaprenyltransferase | Polyprenyl diphosphate + 4-Hydroxybenzoate <-> PPi + H+ + 4-Hydroxy-3-polyprenylbenzoate | cytosol | 2.5.1.-, 2.5.1.39 | ccq:N149_1545 | -
4-Hydroxybenzoyl-CoA hydrolase | 4-Hydroxybenzoyl-CoA + H2O -> CoA + H+ + 4-Hydroxybenzoate | cytosol | 3.1.2.23 | ebh:BSEPE_1076 | -
All-Trans-Octaprenyl-Diphosphate:4-Hydroxybenzoate 3-Octaprenyltransferase | Farnesylfarnesylgeraniol + 4-Hydroxybenzoate -> PPi + H+ + 3-Octaprenyl-4-hydroxybenzoate | cytosol | 2.5.1.-, 2.5.1.39 | ccq:N149_1545 | -
R08588 | Dehypoxanthine futalosine -> Cyclic de-hypoxanthine futalosine + 2 H+ | cytosol | 1.21.-.- | ccq:N149_0459 or tmai:FVE67_02820 | -
Tyrosine Transaminase | L-Tyrosine + 2-Oxoglutarate <-> p-hydroxyphenylpyruvate + L-Glutamate | cytosol | 2.6.1.1, 2.6.1.5, 2.6.1.57 | ccc:G157_07065 or ccq:N149_0703 | -

Genes: sted:SPTER_03210, tos:Theos_1987, ccc:G157_07025, asip:AQUSIP_23710, bcz:BCE33L3128, enn:FRE64_10070, ccc:G157_05080, ccq:N149_0535, ebh:BSEPE_1076, ccq:N149_0459, tmai:FVE67_02820, dno:DNO_0538, cij:WG74_04900, csf:CSUB8523_0044, ccc:G157_07065, ccq:N149_0703, ccq:N149_1545